eciCHO3595_unblocked (LewisLabUCSD/iCHO3K): Aminosugar metabolism
Organism: an organism or community that the file does not name
22 reactions and 24 genes.
The model file names no subsystems; reactions are grouped by the subsystem or pathway that their identifiers have in BiGG, VMH, KEGG or MetaCyc, so a group may be only a fragment of its pathway.

1. UDP-N-acetyl-D-glucosamine 2-epimerase (ER), EC 3.2.1.183, 5.1.3.14, 5.1.3.7
   h2o + udp-n-acetyl-d-glucosamine => n-acetyl-d-mannosamine + H+ + udp c9h11n2o12p2  (endoplasmic reticulum)
   Genes: G_100689450

2. chitinase
   2 chtn c + h2o => 3 chitobiose  (extracellular space)
   Genes: G_100750633 or G_100750757

3. Transport reaction
   chitobiose [extracellular space] => chitobiose [lysosome]

4. beta-N-acetylhexosaminidase, EC 3.2.1.52
   chitobiose + h2o => 2 n-acetyl-d-glucosamine  (lysosome)
   Genes: (G_100750552 and G_100756663) or (G_100750552 and G_100766960) or (G_100750552 and G_100756951)

5. N-acetylgalactosamine kinase, EC 2.7.1.157, 2.7.1.162
   atp c10h12n5o13p3 + n-acetyl-d-galactosamine => H+ + adp c10h12n5o10p2 + n-acetyl-d-galactosamine 1-phosphate  (cytosol)
   Genes: G_100752083

6. UDP-N-acetylgalactosamine diphosphorylase, EC 2.7.7.83
   H+ + Uridine 5'-triphosphate + n-acetyl-d-galactosamine 1-phosphate => diphosphate + udp-n-acetyl-d-galactosamine  (cytosol)
   Genes: G_100768154 or G_100771350

7. N-acetylgalactosamine kinase (ITP)
   itp c10h11n4o14p3 + n-acetyl-d-galactosamine => H+ + idp c10h11n4o11p2 + n-acetyl-d-galactosamine 1-phosphate  (cytosol)
   Genes: G_100752083

8. N-Acetylneuraminate 9-phosphate pyruvate-lyase (pyruvate-phosphorylating), EC 2.5.1.57
   h2o + phosphoenolpyruvate + n-acetyl-d-mannosamine 6-phosphate => phosphate + n-acetylneuraminate 9-phosphate  (cytosol)
   Genes: G_100767837

9. N-Acetylneuraminate 9-phosphate phosphohydrolase, EC 3.1.3.29
   h2o + n-acetylneuraminate 9-phosphate => phosphate + n-acetylneuraminate  (cytosol)
   Genes: G_100764540

10. CMP sialic acid synthase
   ctp c9h12n3o14p3 + n-acetylneuraminate => diphosphate + cmp-n-acetylneuraminate  (cytosol)
   Genes: G_100773134

11. N-Acetylneuraminate 9-phosphate pyruvate-lyase (pyruvate-phosphorylating)
   h2o + phosphoenolpyruvate + d-mannose 6-phosphate => phosphate + 2-keto-3-deoxy-d-glycero-d-galactononic acid 9-phosphate  (cytosol)
   Genes: G_100767837

12. 2-keto-3deoxy-D-glycero-D-galactononic acid phosphohydrolase
   h2o + 2-keto-3-deoxy-d-glycero-d-galactononic acid 9-phosphate => phosphate + 2-keto-3-deoxy-d-glycero-d-galactononic acid  (cytosol)

13. chitinase
   2 h2o + chtn c => 3 n-acetyl-d-glucosamine  (cytosol)
   Genes: G_100750757 or G_100760661

14. N-acetylglucosamine 2-epimerase, EC 5.1.3.8
   n-acetyl-d-glucosamine <=> n-acetyl-d-mannosamine  (cytosol)
   Genes: G_100753186 or G_100768545

15. chitinase, extracellular
   chtn c + 2 h2o => 3 n-acetyl-d-glucosamine  (extracellular space)
   Genes: G_100750757 or G_100760661

16. CMP sialic acid synthase, nuclear, EC 2.7.7.43
   n-acetylneuraminate + ctp c9h12n3o14p3 => diphosphate + cmp-n-acetylneuraminate  (nucleus)
   Genes: G_100773134

17. hexokinase (D-glucosamine:ATP), EC 2.7.1.1, 2.7.1.8
   atp c10h12n5o13p3 + d-glucosamine => H+ + adp c10h12n5o10p2 + d-glucosamine 6-phosphate  (cytosol)
   Genes: G_100763110 or G_100765413 or G_100772205 or G_100765901 or G_100765703

18. N-acetylglucosamine-6-phosphate synthase
   acetyl-coa + d-glucosamine 6-phosphate => H+ + CoA + n-acetyl-d-glucosamine 6-phosphate  (cytosol)
   Genes: G_100761974

19. UDP-D-Glucuronate Carboxy-Lyase (UDP-D-Xylose-Forming)
   H+ + udp-d-glucuronate => co2 + udp-d-xylose  (endoplasmic reticulum)
   Genes: G_100763471

20. Glycolysis / Glyconeogenesis EC:2.7.1.1
   itp c10h11n4o14p3 + d-glucosamine => H+ + idp c10h11n4o11p2 + d-glucosamine 6-phosphate  (cytosol)
   Genes: G_100765413 or G_100772205 or G_100765901

21. Glycolysis / Glyconeogenesis EC:2.7.1.1
   datp c10h12n5o12p3 + d-glucosamine => H+ + dadp c10h12n5o9p2 + d-glucosamine 6-phosphate  (cytosol)
   Genes: G_100765413 or G_100772205 or G_100765901

22. GDP-L-fucose:NADP+ 4-oxidoreductase (3,5-epimerizing) Fructose and mannose metabolism EC:1.1.1.271
   H+ + NADH + gdp-4-dehydro-6-deoxy-d-mannose => NAD+ + gdp-l-fucose  (cytosol)
   Genes: G_100689348